Glyoxylate and dicarboxylate metabolism in Campylobacter jejuni subsp jejuni xy259
Subsystem of AGORA2 Campylobacter jejuni subsp jejuni xy259, a genome-scale metabolic model of Campylobacter jejuni subsp jejuni xy259, version 2.01. It holds 7 reactions and 10 genes.

1. Formate Dehydrogenase (FDH), EC 1.2.1.2
   Formate + Nicotinamide adenine dinucleotide -> Carbon dioxide + Nicotinamide adenine dinucleotide - reduced  (cytosol)
   Genes: CJMHH1_RS09110

2. Formamide hydro-lyase (FORAHL)
   Formamide <-> hydrogen cyanide + Water  (cytosol)
   Genes: CJMHH1_RS02200 or CJMHH1_RS02195

3. Glycolaldehyde dehydrogenase (GCALDDr), EC 1.2.1.21
   glycolaldehyde + Water + Nicotinamide adenine dinucleotide <-> glycolate + 2 proton + Nicotinamide adenine dinucleotide - reduced  (cytosol)
   Genes: CJMHH1_RS02160 or CJMHH1_RS09965

4. Glycolate oxidase (GLYCTO1), EC 1.1.3.15
   glycolate + O2 -> glyoxylate + Hydrogen peroxide  (cytosol)
   Genes: CJMHH1_RS08495

5. Glyoxylate Oxidase (GLXO1)
   glyoxylate + Water + Nicotinamide adenine dinucleotide -> 2 proton + Nicotinamide adenine dinucleotide - reduced + oxalate(2-)  (cytosol)
   Genes: WP_002864164.1 or WP_002864165.1

6. Glyoxylate:NADP+ oxidoreductase (CoA-oxalylating) (GLXOR)
   Coenzyme A + glyoxylate + Nicotinamide adenine dinucleotide phosphate <-> Nicotinamide adenine dinucleotide phosphate - reduced + oxalyl-CoA  (cytosol)
   Genes: WP_002803271.1 or WP_002851535.1

7. (S)-2-Hydroxy-acid:oxygen 2-oxidoreductase (HAOR)
   O2 + (S)-2-Hydroxy acid <-> 2-Oxocarboxylate + Hydrogen peroxide  (cytosol)
   Genes: CJMHH1_RS08495